Biosynthesis of secondary metabolites - Terribacillus saccharophilus (part 2 of 2)
KEGG pathway tap01110
Organism: Terribacillus saccharophilus (Prokaryotes > Bacteria > Bacilli > Terribacillus)
Projected from a reference pathway through KEGG orthologs, so not all of it need apply to this organism.

[Further reactions]
Glycerone phosphate <=> sn-Glycerol 1-phosphate. sn-Glycerol 1-phosphate + NADP+ <=> Glycerone phosphate + NADPH + H+ (R05680, EC 1.1.1.261). Catalysed by glycerol-1-phosphate dehydrogenase [NAD(P)+]: GZ22_02630.
Pyruvate <=> Phosphoenolpyruvate. ATP + Pyruvate <=> ADP + Phosphoenolpyruvate (R00200, EC 2.7.1.40). Catalysed by pyruvate kinase: GZ22_10810.
Pyruvate <=> Acetyl-CoA. Pyruvate + CoA + NAD+ <=> Acetyl-CoA + CO2 + NADH + H+ (R00209, EC 1.2.1.104). Catalysed by pyruvate dehydrogenase E1 component subunit alpha: GZ22_06165; pyruvate dehydrogenase E1 component subunit beta: GZ22_06170; dihydrolipoyl dehydrogenase: GZ22_06180, GZ22_08810; pyruvate dehydrogenase E2 component (dihydrolipoyllysine-residue acetyltransferase): GZ22_06175.
L-Tyrosine <=> 3-(4-Hydroxyphenyl)pyruvate. L-Tyrosine + 2-Oxoglutarate <=> 3-(4-Hydroxyphenyl)pyruvate + L-Glutamate (R00734, EC 2.6.1.9). Catalysed by histidinol-phosphate aminotransferase: GZ22_08375.
Dimethylallyl diphosphate <=> tRNA containing 6-isopentenyladenosine. Dimethylallyl diphosphate + tRNA adenine <=> Diphosphate + tRNA containing 6-isopentenyladenosine (R01122, EC 2.5.1.75). Catalysed by tRNA dimethylallyltransferase: GZ22_07270.
Dimethylallyl diphosphate <=> 1-Hydroxy-2-methyl-2-butenyl 4-diphosphate. Dimethylallyl diphosphate + 2 Oxidized ferredoxin + H2O <=> 1-Hydroxy-2-methyl-2-butenyl 4-diphosphate + 2 Reduced ferredoxin + 2 H+ (R08210, EC 1.17.7.4). Catalysed by 4-hydroxy-3-methylbut-2-en-1-yl diphosphate reductase: GZ22_09335.
Menaquinone <=> Menaquinol. Menaquinone + H+ + NADH <=> Menaquinol + NAD+ (R02964, EC 1.6.5.2). Catalysed by NAD(P)H dehydrogenase (quinone): GZ22_03750; NAD(P)H dehydrogenase (quinone): GZ22_12945; NAD(P)H dehydrogenase (quinone): GZ22_02695.
Phylloquinol <=> Phylloquinone. Phylloquinone + NADH + H+ <=> Phylloquinol + NAD+ (R03816, EC 1.6.5.2). Catalysed by NAD(P)H dehydrogenase (quinone): GZ22_03750; NAD(P)H dehydrogenase (quinone): GZ22_12945; NAD(P)H dehydrogenase (quinone): GZ22_02695.
Diacetyl <=> (S)-Acetoin. Diacetyl + NADH + H+ <=> (S)-Acetoin + NAD+ (R09078, EC 1.1.1.304). Catalysed by meso-butanediol dehydrogenase / (S,S)-butanediol dehydrogenase / diacetyl reductase: GZ22_05360, GZ22_16420.
L-Valine <=> 3-Methyl-2-oxobutanoic acid. L-Valine + H2O + NAD+ <=> 3-Methyl-2-oxobutanoic acid + Ammonia + NADH + H+ (R01434, EC 1.4.1.9). Catalysed by leucine dehydrogenase: GZ22_08820.
L-Isoleucine <=> (S)-3-Methyl-2-oxopentanoic acid. L-Isoleucine + NAD+ + H2O <=> (S)-3-Methyl-2-oxopentanoic acid + Ammonia + NADH + H+ (R02196, EC 1.4.1.9). Catalysed by leucine dehydrogenase: GZ22_08820.
2-Oxoglutarate <=> Succinyl-CoA. 2-Oxoglutarate + CoA + NAD+ <=> Succinyl-CoA + CO2 + NADH + H+ (R08549, EC 1.2.1.105). Catalysed by 2-oxoglutarate dehydrogenase E1 component: GZ22_04535; dihydrolipoyl dehydrogenase: GZ22_06180, GZ22_08810; 2-oxoglutarate dehydrogenase E2 component (dihydrolipoamide succinyltransferase): GZ22_04540.
L-Glutamate <=> 2-Oxoglutarate. 2 L-Glutamate + NADP+ <=> L-Glutamine + 2-Oxoglutarate + NADPH + H+ (R00114, EC 1.4.1.13). Catalysed by glutamate synthase (NADPH) small chain: GZ22_07815.
L-Glutamate <=> L-Glutamyl 5-phosphate. ATP + L-Glutamate <=> ADP + L-Glutamyl 5-phosphate (R00239, EC 2.7.2.11). Catalysed by glutamate 5-kinase: GZ22_07835, GZ22_12080.
L-Glutamate <=> N-Acetyl-L-glutamate. Acetyl-CoA + L-Glutamate <=> CoA + N-Acetyl-L-glutamate (R00259, EC 2.3.1.1). Catalysed by glutamate N-acetyltransferase / amino-acid N-acetyltransferase: GZ22_14565.
N-Acetyl-L-glutamate <=> N-Acetyl-L-glutamate 5-phosphate. ATP + N-Acetyl-L-glutamate <=> ADP + N-Acetyl-L-glutamate 5-phosphate (R02649, EC 2.7.2.8). Catalysed by acetylglutamate kinase: GZ22_14570.
Uroporphyrinogen I <=> Coproporphyrinogen I. Uroporphyrinogen I <=> Coproporphyrinogen I + 4 CO2 (R04972, EC 4.1.1.37). Catalysed by uroporphyrinogen decarboxylase: GZ22_04930.
Coproporphyrinogen III <=> Coproporphyrin III. Coproporphyrinogen III + 3 Oxygen <=> Coproporphyrin III + 3 Hydrogen peroxide (R04178, EC 1.3.3.15). Catalysed by protoporphyrinogen/coproporphyrinogen III oxidase: GZ22_04940.
Heme <=> Heme O. Heme + H2O + trans,trans-Farnesyl diphosphate <=> Heme O + Diphosphate (R07411, EC 2.5.1.141). Catalysed by heme o synthase: GZ22_06260.
Heme O <=> Heme A. Heme O + H2O + 2 Acceptor <=> Heme A + 2 Reduced acceptor (R07412, EC 1.17.99.9). Catalysed by heme a synthase: GZ22_06255, GZ22_13195.
Heme <=> 5-Oxo-delta-bilirubin. Heme + 5 Reduced acceptor + 4 Oxygen <=> 5-Oxo-delta-bilirubin + Fe2+ + Formaldehyde + 5 Acceptor + 4 H2O (R10468, EC 1.14.99.48). Catalysed by heme oxygenase (staphylobilin-producing): GZ22_12845.
3-Phospho-D-glycerate <=> 3-Phospho-D-glyceroyl phosphate. ATP + 3-Phospho-D-glycerate <=> ADP + 3-Phospho-D-glyceroyl phosphate (R01512, EC 2.7.2.3). Catalysed by phosphoglycerate kinase: pgk (GZ22_16825).
3-Phospho-D-glycerate <=> 3-Phosphonooxypyruvate. 3-Phospho-D-glycerate + NAD+ <=> 3-Phosphonooxypyruvate + NADH + H+ (R01513, EC 1.1.1.95). Catalysed by D-3-phosphoglycerate dehydrogenase / 2-oxoglutarate reductase: GZ22_11850.
L-Serine <=> Pyruvate. L-Serine <=> Pyruvate + Ammonia (R00220, EC 4.3.1.17, 4.3.1.19). Catalysed by L-serine dehydratase: GZ22_06665, GZ22_06670; threonine dehydratase: GZ22_05915.
L-Cystathionine <=> L-Cysteine. L-Cystathionine + H2O <=> L-Cysteine + Ammonia + 2-Oxobutanoate (R01001, EC 4.4.1.1). Catalysed by cystathionine gamma-lyase / homocysteine desulfhydrase: GZ22_04630.
L-Cystathionine <=> L-Homocysteine. L-Cystathionine + H2O <=> L-Homocysteine + Ammonia + Pyruvate (R01286, EC 4.4.1.13). Catalysed by cysteine-S-conjugate beta-lyase: GZ22_04205; cysteine-S-conjugate beta-lyase: GZ22_17445.
2-(2'-Methylthio)ethylmalic acid <=> 3-(2'-Methylthio)ethylmalic acid (R08620, EC 4.2.1.170). Catalysed by 3-isopropylmalate/(R)-2-methylmalate dehydratase large subunit: GZ22_05925.
2-Oxo-5-methylthiopentanoic acid <=> Homomethionine. 2-Oxo-5-methylthiopentanoic acid + L-Amino acid <=> Homomethionine + 2-Oxo acid (R08622, EC 2.6.1.-). Catalysed by branched-chain amino acid aminotransferase: GZ22_07830.
D-Glycerate <=> 2-Phospho-D-glycerate. D-Glycerate + ATP <=> 2-Phospho-D-glycerate + ADP (R08572, EC 2.7.1.165). Catalysed by glycerate 2-kinase: GZ22_00490.
2-Phospho-D-glycerate <=> Phosphoenolpyruvate. 2-Phospho-D-glycerate <=> Phosphoenolpyruvate + H2O (R00658, EC 4.2.1.11). Catalysed by enolase 1/2/3: eno (GZ22_16840).
2-Phospho-D-glycerate <=> 3-Phospho-D-glycerate (R01518, EC 5.4.2.11, 5.4.2.12). Catalysed by 2,3-bisphosphoglycerate-dependent phosphoglycerate mutase: GZ22_04160, GZ22_08020, GZ22_14680; 2,3-bisphosphoglycerate-independent phosphoglycerate mutase: GZ22_16835.
Ammonia <=> L-Glutamine. L-Glutamine + H2O <=> L-Glutamate + Ammonia (R00256, EC 3.5.1.2, 6.3.5.5). Catalysed by carbamoyl-phosphate synthase large subunit: GZ22_01545, GZ22_06510; carbamoyl-phosphate synthase small subunit: GZ22_01540, GZ22_06505; phosphoribosylformylglycinamidine synthase subunit PurQ / glutaminase: GZ22_03050.
L-Proline <=> (S)-1-Pyrroline-5-carboxylate. L-Proline + NAD+ <=> (S)-1-Pyrroline-5-carboxylate + NADH + H+ (R01248, EC 1.5.1.2). Catalysed by pyrroline-5-carboxylate reductase: GZ22_11645, GZ22_12075.
L-Proline <=> (S)-1-Pyrroline-5-carboxylate. L-Proline + NADP+ <=> (S)-1-Pyrroline-5-carboxylate + NADPH + H+ (R01251, EC 1.5.1.2). Catalysed by pyrroline-5-carboxylate reductase: GZ22_11645, GZ22_12075.
L-Proline <=> (S)-1-Pyrroline-5-carboxylate. L-Proline + Quinone <=> (S)-1-Pyrroline-5-carboxylate + Hydroquinone (R01253, EC 1.5.5.2). Catalysed by proline dehydrogenase: GZ22_15890.
ATP + Glycerol <=> ADP + sn-Glycerol 3-phosphate (R00847, EC 2.7.1.30). Catalysed by glycerol kinase: glpK (GZ22_16580).
Links Glycerol and Glycerone. Glycerol + NAD+ <=> Glycerone + NADH + H+ (R01034, EC 1.1.1.6). Catalysed by glycerol dehydrogenase: GZ22_01280.
Links D-Glyceraldehyde and D-Glycerate. D-Glyceraldehyde + NAD+ + H2O <=> D-Glycerate + NADH + H+ (R01752, EC 1.2.1.3). Catalysed by aldehyde dehydrogenase (NAD+): GZ22_04260, GZ22_14185.
Phosphatidate <=> CDP-diacylglycerol. CTP + Phosphatidate <=> Diphosphate + CDP-diacylglycerol (R01799, EC 2.7.7.41). Catalysed by phosphatidate cytidylyltransferase: GZ22_07020.
Phosphatidate <=> 1-Acyl-sn-glycerol 3-phosphate. Phosphatidate + CoA <=> 1-Acyl-sn-glycerol 3-phosphate + Acyl-CoA (R02241, EC 2.3.1.51). Catalysed by 1-acyl-sn-glycerol-3-phosphate acyltransferase: GZ22_08470.
1,2-Diacyl-sn-glycerol <=> Phosphatidate. ATP + 1,2-Diacyl-sn-glycerol <=> ADP + Phosphatidate (R02240, EC 2.7.1.107). Catalysed by diacylglycerol kinase (ATP): GZ22_03155.
Links 1,2-Diacyl-sn-glycerol and Sulfoquinovosyldiacylglycerol. UDP-6-sulfoquinovose + 1,2-Diacyl-sn-glycerol <=> Sulfoquinovosyldiacylglycerol + UDP (R06867). Catalysed by sulfoquinovosyltransferase: GZ22_07985.
ADP <=> ATP. ATP + NDP <=> ADP + Nucleoside triphosphate (R00331, EC 2.7.4.6). Catalysed by nucleoside-diphosphate kinase: GZ22_08410.
L-Ornithine <=> L-Glutamate 5-semialdehyde. L-Ornithine + 2-Oxoglutarate <=> L-Glutamate 5-semialdehyde + L-Glutamate (R00667, EC 2.6.1.13). Catalysed by ornithine--oxo-acid transaminase: rocD (GZ22_02870).
L-Glutamate 5-semialdehyde <=> L-Glutamyl 5-phosphate. L-Glutamate 5-semialdehyde + Orthophosphate + NADP+ <=> L-Glutamyl 5-phosphate + NADPH + H+ (R03313, EC 1.2.1.41). Catalysed by glutamate-5-semialdehyde dehydrogenase: proA (GZ22_12085).
N-Acetyl-L-glutamate 5-semialdehyde <=> N-Acetyl-L-glutamate 5-phosphate. N-Acetyl-L-glutamate 5-semialdehyde + Orthophosphate + NADP+ <=> N-Acetyl-L-glutamate 5-phosphate + NADPH + H+ (R03443, EC 1.2.1.38). Catalysed by N-acetyl-gamma-glutamyl-phosphate reductase: argC (GZ22_14560).
S-Adenosylmethioninamine + Putrescine <=> Spermidine. S-Adenosylmethioninamine + Putrescine <=> 5'-Methylthioadenosine + Spermidine (R01920, EC 2.5.1.16). Catalysed by spermidine synthase: GZ22_14275, GZ22_15135.
sn-Glycerol 3-phosphate <=> Glycerone phosphate. sn-Glycerol 3-phosphate + NAD+ <=> Glycerone phosphate + NADH + H+ (R00842, EC 1.1.1.94). Catalysed by glycerol-3-phosphate dehydrogenase (NAD(P)+): gpsA (GZ22_08450).
sn-Glycerol 3-phosphate <=> Glycerone phosphate. sn-Glycerol 3-phosphate + NADP+ <=> Glycerone phosphate + NADPH + H+ (R00844, EC 1.1.1.94). Catalysed by glycerol-3-phosphate dehydrogenase (NAD(P)+): gpsA.
sn-Glycerol 3-phosphate <=> Glycerone phosphate. sn-Glycerol 3-phosphate + FAD <=> Glycerone phosphate + FADH2 (R00848, EC 1.1.5.3). Catalysed by glycerol-3-phosphate dehydrogenase: GZ22_16585.
sn-Glycerol 3-phosphate <=> 1-Acyl-sn-glycerol 3-phosphate. Acyl phosphate + sn-Glycerol 3-phosphate <=> 1-Acyl-sn-glycerol 3-phosphate + Orthophosphate (R12241, EC 2.3.1.275). Catalysed by acyl phosphate:glycerol-3-phosphate acyltransferase: GZ22_07485.
D-Ribulose 5-phosphate <=> D-Xylulose 5-phosphate (R01529, EC 5.1.3.1). Catalysed by ribulose-phosphate 3-epimerase: GZ22_06635.
2-Polyprenyl-6-methoxy-1,4-benzoquinone <=> 2-Polyprenyl-3-methyl-6-methoxy-1,4-benzoquinone. 2-Polyprenyl-6-methoxy-1,4-benzoquinone + S-Adenosyl-L-methionine <=> 2-Polyprenyl-3-methyl-6-methoxy-1,4-benzoquinone + S-Adenosyl-L-homocysteine (R08774). Catalysed by demethylmenaquinone methyltransferase / 2-methoxy-6-polyprenyl-1,4-benzoquinol methylase: GZ22_08420.
D-Fructose 6-phosphate <=> D-Fructose 1,6-bisphosphate. ATP + D-Fructose 6-phosphate <=> ADP + D-Fructose 1,6-bisphosphate (R00756, EC 2.7.1.11). Catalysed by 6-phosphofructokinase 1: GZ22_10815, GZ22_16205.
D-Fructose 1,6-bisphosphate <=> Glycerone phosphate + D-Glyceraldehyde 3-phosphate (R01068, EC 4.1.2.13). Catalysed by fructose-bisphosphate aldolase, class I: GZ22_13450; fructose-bisphosphate aldolase, class II: GZ22_15175.
D-Glyceraldehyde 3-phosphate <=> Glycerone phosphate (R01015, EC 5.3.1.1). Catalysed by triosephosphate isomerase (TIM): tpiA (GZ22_16830).
D-Glyceraldehyde 3-phosphate <=> 3-Phospho-D-glyceroyl phosphate. D-Glyceraldehyde 3-phosphate + Orthophosphate + NAD+ <=> 3-Phospho-D-glyceroyl phosphate + NADH + H+ (R01061, EC 1.2.1.12, 1.2.1.59). Catalysed by glyceraldehyde 3-phosphate dehydrogenase (phosphorylating): GZ22_16820; glyceraldehyde-3-phosphate dehydrogenase (NAD(P)+) (phosphorylating): GZ22_10750.
D-Glyceraldehyde 3-phosphate <=> 3-Phospho-D-glyceroyl phosphate. D-Glyceraldehyde 3-phosphate + Orthophosphate + NADP+ <=> 3-Phospho-D-glyceroyl phosphate + NADPH + H+ (R01063, EC 1.2.1.59). Catalysed by glyceraldehyde-3-phosphate dehydrogenase (NAD(P)+) (phosphorylating): GZ22_10750.
D-Glyceraldehyde 3-phosphate + D-Fructose 6-phosphate <=> D-Erythrose 4-phosphate + D-Xylulose 5-phosphate. D-Fructose 6-phosphate + D-Glyceraldehyde 3-phosphate <=> D-Erythrose 4-phosphate + D-Xylulose 5-phosphate (R01067, EC 2.2.1.1). Catalysed by transketolase: GZ22_02480, GZ22_02485, GZ22_07380.
D-Glyceraldehyde 3-phosphate + Sedoheptulose 7-phosphate <=> D-Xylulose 5-phosphate + D-Ribose 5-phosphate. Sedoheptulose 7-phosphate + D-Glyceraldehyde 3-phosphate <=> D-Ribose 5-phosphate + D-Xylulose 5-phosphate (R01641, EC 2.2.1.1). Catalysed by transketolase: GZ22_02480, GZ22_02485, GZ22_07380.
D-Ribose 5-phosphate <=> 5-Phospho-alpha-D-ribose 1-diphosphate. ATP + D-Ribose 5-phosphate <=> AMP + 5-Phospho-alpha-D-ribose 1-diphosphate (R01049, EC 2.7.6.1). Catalysed by ribose-phosphate pyrophosphokinase: GZ22_11375.
D-Ribose 5-phosphate <=> D-Ribulose 5-phosphate (R01056, EC 5.3.1.6). Catalysed by ribose 5-phosphate isomerase B: GZ22_15245.
D-Glyceraldehyde 3-phosphate + Sedoheptulose 7-phosphate <=> D-Erythrose 4-phosphate + D-Fructose 6-phosphate. Sedoheptulose 7-phosphate + D-Glyceraldehyde 3-phosphate <=> D-Erythrose 4-phosphate + D-Fructose 6-phosphate (R08575, EC 2.2.1.2). Catalysed by transaldolase: GZ22_15180.
D-Fructose 6-phosphate <=> D-Fructose 1,6-bisphosphate. D-Fructose 1,6-bisphosphate + H2O <=> D-Fructose 6-phosphate + Orthophosphate (R00762, EC 3.1.3.11). Catalysed by fructose-1,6-bisphosphatase III: GZ22_02405.
2-Oxoadipate <=> Glutaryl-CoA. 2-Oxoadipate + CoA + NAD+ <=> Glutaryl-CoA + CO2 + NADH + H+ (R01933, EC 1.2.1.-). Catalysed by dihydrolipoyl dehydrogenase: GZ22_06180, GZ22_08810; 2-oxoglutarate dehydrogenase E2 component (dihydrolipoamide succinyltransferase): GZ22_04540.
Indole <=> L-Tryptophan. L-Serine + Indole <=> L-Tryptophan + H2O (R00674, EC 4.2.1.20). Catalysed by tryptophan synthase alpha chain: GZ22_14810; tryptophan synthase beta chain: GZ22_14805.
S-Adenosyl-L-methionine <=> S-Adenosylmethioninamine. S-Adenosyl-L-methionine + H+ <=> S-Adenosylmethioninamine + CO2 (R00178, EC 4.1.1.50). Catalysed by S-adenosylmethionine decarboxylase: GZ22_10745.
2,3,4,5-Tetrahydrodipicolinate <=> N-Acetyl-L-2-amino-6-oxopimelate. 2,3,4,5-Tetrahydrodipicolinate + Acetyl-CoA + H2O <=> N-Acetyl-L-2-amino-6-oxopimelate + CoA (R04364, EC 2.3.1.89). Catalysed by tetrahydrodipicolinate N-acetyltransferase: GZ22_06075.
L-Arginine <=> Agmatine. L-Arginine <=> Agmatine + CO2 (R00566, EC 4.1.1.19). Catalysed by arginine decarboxylase: GZ22_06200.
Agmatine <=> N-Carbamoylputrescine. Agmatine + H2O <=> N-Carbamoylputrescine + Ammonia (R01416, EC 3.5.3.12). Catalysed by agmatine deiminase: GZ22_14295.
Agmatine <=> N1-[(S)-3-amino-3-carboxypropyl]agmatine. N1-[(S)-3-amino-3-carboxypropyl]agmatine + NADP+ + H2O <=> Agmatine + L-Aspartate 4-semialdehyde + NADPH + H+ (R13291, EC 1.5.1.55). Catalysed by carboxyaminopropylagmatine dehydrogenase: GZ22_07665.
N1-[(S)-3-amino-3-carboxypropyl]agmatine <=> N1-(3-Aminopropyl)agmatine. N1-[(S)-3-amino-3-carboxypropyl]agmatine <=> N1-(3-Aminopropyl)agmatine + CO2 (R13284, EC 4.1.1.127). Catalysed by carboxyaminopropylagmatine decarboxylase: GZ22_07660.
Prephenate <=> 3-(4-Hydroxyphenyl)pyruvate. Prephenate + NAD+ <=> 3-(4-Hydroxyphenyl)pyruvate + CO2 + NADH + H+ (R01728, EC 1.3.1.12). Catalysed by prephenate dehydrogenase: GZ22_08370.
Isocitrate <=> Oxalosuccinate. Isocitrate + NADP+ <=> Oxalosuccinate + NADPH + H+ (R01899, EC 1.1.1.42). Catalysed by isocitrate dehydrogenase: GZ22_10785.
Oxalosuccinate <=> 2-Oxoglutarate. Oxalosuccinate <=> 2-Oxoglutarate + CO2 (R00268, EC 1.1.1.42). Catalysed by isocitrate dehydrogenase: GZ22_10785.
(S)-Malate <=> Fumarate. (S)-Malate <=> Fumarate + H2O (R01082, EC 4.2.1.2). Catalysed by fumarate hydratase, class II: GZ22_03260, GZ22_04750.
D-Glucose 1-phosphate <=> alpha-D-Glucose 6-phosphate (R00959, EC 5.4.2.2). Catalysed by phosphoglucomutase: GZ22_15000.
alpha-D-Glucose 6-phosphate <=> beta-D-Glucose 6-phosphate (R02739, EC 5.3.1.9). Catalysed by glucose-6-phosphate isomerase: GZ22_17465.
6-Phospho-D-gluconate <=> D-Ribulose 5-phosphate. 6-Phospho-D-gluconate + NADP+ <=> D-Ribulose 5-phosphate + CO2 + NADPH + H+ (R01528, EC 1.1.1.44). Catalysed by 6-phosphogluconate dehydrogenase: GZ22_15985.
6-Phospho-D-gluconate <=> D-Ribulose 5-phosphate. 6-Phospho-D-gluconate + NAD+ <=> D-Ribulose 5-phosphate + CO2 + NADH + H+ (R10221, EC 1.1.1.343). Catalysed by 6-phosphogluconate dehydrogenase: GZ22_15985.
alpha-D-Glucose 6-phosphate <=> beta-D-Fructose 6-phosphate (R02740, EC 5.3.1.9). Catalysed by glucose-6-phosphate isomerase: GZ22_17465.
alpha-D-Glucose 6-phosphate <=> D-Fructose 6-phosphate (R13199, EC 5.3.1.9). Catalysed by glucose-6-phosphate isomerase: GZ22_17465.
D-Glucose 1-phosphate <=> D-Glucose 6-phosphate (R08639, EC 5.4.2.2). Catalysed by phosphoglucomutase: GZ22_15000.
D-Glucose 6-phosphate <=> D-Glucose. ATP + D-Glucose <=> ADP + D-Glucose 6-phosphate (R00299, EC 2.7.1.2). Catalysed by glucokinase: GZ22_09170.
D-Gluconic acid <=> 6-Phospho-D-gluconate. ATP + D-Gluconic acid <=> ADP + 6-Phospho-D-gluconate (R01737, EC 2.7.1.12). Catalysed by gluconokinase: GZ22_15990.
D-Glucose 6-phosphate <=> D-Fructose 6-phosphate (R00771, EC 5.3.1.9). Catalysed by glucose-6-phosphate isomerase: GZ22_17465.
1D-myo-Inositol 3-phosphate <=> myo-Inositol. 1D-myo-Inositol 3-phosphate + H2O <=> myo-Inositol + Orthophosphate (R01187, EC 3.1.3.25). Catalysed by myo-inositol-1(or 4)-monophosphatase: GZ22_06220.
myo-Inositol <=> 2,4,6/3,5-Pentahydroxycyclohexanone. myo-Inositol + NAD+ <=> 2,4,6/3,5-Pentahydroxycyclohexanone + NADH + H+ (R01183, EC 1.1.1.18). Catalysed by myo-inositol 2-dehydrogenase / D-chiro-inositol 1-dehydrogenase: GZ22_16890.
L-Homoserine <=> O-Succinyl-L-homoserine. Succinyl-CoA + L-Homoserine <=> CoA + O-Succinyl-L-homoserine (R01777, EC 2.3.1.46). Catalysed by homoserine O-acetyltransferase/O-succinyltransferase: GZ22_16755.
O-Succinyl-L-homoserine <=> Succinate + L-Cystathionine. O-Succinyl-L-homoserine + L-Cysteine <=> L-Cystathionine + Succinate (R03260, EC 2.5.1.48). Catalysed by cystathionine gamma-synthase: GZ22_04200.
Succinate <=> Succinyl-CoA. ATP + Succinate + CoA <=> ADP + Orthophosphate + Succinyl-CoA (R00405, EC 6.2.1.5). Catalysed by succinyl-CoA synthetase alpha subunit: GZ22_06795; succinyl-CoA synthetase beta subunit: sucC (GZ22_06790).
Succinate <=> Fumarate. Quinone + Succinate <=> Hydroquinone + Fumarate (R02164, EC 1.3.5.1). Catalysed by succinate dehydrogenase flavoprotein subunit: sdhA (GZ22_10555); succinate dehydrogenase iron-sulfur subunit: sdhB (GZ22_10550); succinate dehydrogenase cytochrome b subunit: GZ22_10560.
L-Threonine <=> Glycine. L-Threonine <=> Glycine + Acetaldehyde (R00751, EC 4.1.2.48). Catalysed by threonine aldolase: GZ22_04610.
L-Threonine <=> 2-Oxobutanoate. L-Threonine <=> 2-Oxobutanoate + Ammonia (R00996, EC 4.3.1.19). Catalysed by threonine dehydratase: GZ22_05915.
Fe-coproporphyrin III <=> Coproporphyrin III. Fe-coproporphyrin III + 2 H+ <=> Coproporphyrin III + Fe2+ (R11329, EC 4.99.1.9). Catalysed by protoporphyrin/coproporphyrin ferrochelatase: GZ22_04935.
Aminofructose 6-phosphate <=> Iminoerythrose 4-phosphate. Aminofructose 6-phosphate + D-Ribose 5-phosphate <=> Iminoerythrose 4-phosphate + Sedoheptulose 7-phosphate (R06590, EC 2.2.1.1). Catalysed by transketolase: GZ22_02480, GZ22_02485, GZ22_07380.
4,4'-Diaponeurosporene <=> 4,4'-Diaponeurosporenic acid. 4,4'-Diaponeurosporene + 3 Reduced acceptor + 3 Oxygen <=> 4,4'-Diaponeurosporenic acid + 3 Acceptor + 4 H2O (R07654). Catalysed by diapolycopene oxygenase: GZ22_08185.
4,4'-Diaponeurosporene <=> 4,4'-Diapolycopene. 4,4'-Diaponeurosporene + FAD <=> 4,4'-Diapolycopene + FADH2 (R09746, EC 1.3.8.2). Catalysed by 4,4'-diapophytoene desaturase: GZ22_08215.
4,4'-Diapolycopene <=> 4,4'-Diapolycopenedial. 4,4'-Diapolycopene + 4 Reduced acceptor + 4 Oxygen <=> 4,4'-Diapolycopenedial + 4 Acceptor + 6 H2O (R09671, EC 1.14.99.44). Catalysed by diapolycopene oxygenase: GZ22_08185.
AMP <=> ADP. ATP + AMP <=> 2 ADP (R00127, EC 2.7.4.3). Catalysed by adenylate kinase: GZ22_17900.
IMP <=> 1-(5'-Phosphoribosyl)-5-formamido-4-imidazolecarboxamide. IMP + H2O <=> 1-(5'-Phosphoribosyl)-5-formamido-4-imidazolecarboxamide (R01127, EC 3.5.4.10). Catalysed by phosphoribosylaminoimidazolecarboxamide formyltransferase / IMP cyclohydrolase: purH (GZ22_03075).
IMP <=> Xanthosine 5'-phosphate. IMP + NAD+ + H2O <=> Xanthosine 5'-phosphate + NADH + H+ (R01130, EC 1.1.1.205). Catalysed by IMP dehydrogenase: GZ22_11695.
Xanthosine 5'-phosphate <=> Xanthine. Xanthosine 5'-phosphate + Diphosphate <=> Xanthine + 5-Phospho-alpha-D-ribose 1-diphosphate (R02142, EC 2.4.2.22, 2.4.2.8). Catalysed by hypoxanthine phosphoribosyltransferase: GZ22_11230; xanthine phosphoribosyltransferase: GZ22_01650.
Xanthosine 5'-phosphate <=> Xanthosine. Xanthosine 5'-phosphate + H2O <=> Xanthosine + Orthophosphate (R02719, EC 3.1.3.5). Catalysed by 5'/3'-nucleotidase: GZ22_05640.
Xanthosine <=> Xanthine. Xanthosine + Orthophosphate <=> Xanthine + alpha-D-Ribose 1-phosphate (R02297, EC 2.4.2.1). Catalysed by purine-nucleoside phosphorylase: GZ22_08695; purine-nucleoside phosphorylase: GZ22_17425.
L-Asparagine <=> L-Aspartate. L-Asparagine + H2O <=> L-Aspartate + Ammonia (R00485, EC 3.5.1.1). Catalysed by L-asparaginase: GZ22_08500, GZ22_14720.
L-Asparagine <=> L-Aspartate. ATP + L-Aspartate + L-Glutamine + H2O <=> AMP + Diphosphate + L-Asparagine + L-Glutamate (R00578, EC 6.3.5.4). Catalysed by asparagine synthase (glutamine-hydrolysing): GZ22_05020, GZ22_17575.
(S)-Lactate <=> Pyruvate. (S)-Lactate + NAD+ <=> Pyruvate + NADH + H+ (R00703, EC 1.1.1.27). Catalysed by L-lactate dehydrogenase: GZ22_02130.
Ethanol <=> Acetaldehyde. Ethanol + NADP+ <=> Acetaldehyde + NADPH + H+ (R00746, EC 1.1.1.2). Catalysed by alcohol dehydrogenase (NADP+): GZ22_10100.
Ethanol <=> Acetaldehyde. Ethanol + NAD+ <=> Acetaldehyde + NADH + H+ (R00754, EC 1.1.1.1). Catalysed by S-(hydroxymethyl)glutathione dehydrogenase / alcohol dehydrogenase: GZ22_00730, GZ22_03835.
5-Phosphoribosylamine <=> 5-Phospho-alpha-D-ribose 1-diphosphate. 5-Phosphoribosylamine + Diphosphate + L-Glutamate <=> L-Glutamine + 5-Phospho-alpha-D-ribose 1-diphosphate + H2O (R01072, EC 2.4.2.14). Catalysed by amidophosphoribosyltransferase: GZ22_03060.
L-Leucine <=> 4-Methyl-2-oxopentanoate. L-Leucine + H2O + NAD+ <=> 4-Methyl-2-oxopentanoate + Ammonia + NADH + H+ (R01088, EC 1.4.1.9). Catalysed by leucine dehydrogenase: GZ22_08820.
L-Leucine <=> 4-Methyl-2-oxopentanoate. L-Leucine + 2-Oxoglutarate <=> 4-Methyl-2-oxopentanoate + L-Glutamate (R01090, EC 2.6.1.42). Catalysed by branched-chain amino acid aminotransferase: GZ22_07830.
alpha-D-Glucose <=> beta-D-Glucose (R01602, EC 5.1.3.3). Catalysed by aldose 1-epimerase: GZ22_13790.
beta-D-Glucose <=> beta-D-Glucose 6-phosphate. ATP + beta-D-Glucose <=> ADP + beta-D-Glucose 6-phosphate (R01600, EC 2.7.1.2). Catalysed by glucokinase: GZ22_09170.
Apo-[acyl-carrier protein] <=> Acyl-carrier protein. CoA + Apo-[acyl-carrier protein] <=> Adenosine 3',5'-bisphosphate + Acyl-carrier protein (R01625, EC 2.7.8.7). Catalysed by holo-[acyl-carrier protein] synthase: GZ22_01820.
alpha-D-Glucose <=> alpha-D-Glucose 6-phosphate. ATP + alpha-D-Glucose <=> ADP + alpha-D-Glucose 6-phosphate (R01786, EC 2.7.1.2). Catalysed by glucokinase: GZ22_09170.
N-Acetylornithine <=> N-Acetyl-L-glutamate 5-semialdehyde. N-Acetylornithine + 2-Oxoglutarate <=> N-Acetyl-L-glutamate 5-semialdehyde + L-Glutamate (R02283, EC 2.6.1.11). Catalysed by acetylornithine/N-succinyldiaminopimelate aminotransferase: GZ22_14575.
Prunasin <=> Mandelonitrile. Prunasin + H2O <=> Mandelonitrile + D-Glucose (R02558, EC 3.2.1.21). Catalysed by beta-glucosidase: GZ22_07910, GZ22_16125.
N6-Acetyl-LL-2,6-diaminoheptanedioate <=> LL-2,6-Diaminoheptanedioate. N6-Acetyl-LL-2,6-diaminoheptanedioate + H2O <=> Acetate + LL-2,6-Diaminoheptanedioate (R02733, EC 3.5.1.47). Catalysed by N-acetyldiaminopimelate deacetylase: GZ22_06080.
(R,R)-Butane-2,3-diol <=> (R)-Acetoin. (R,R)-Butane-2,3-diol + NAD+ <=> (R)-Acetoin + NADH + H+ (R02946, EC 1.1.1.4). Catalysed by (R,R)-butanediol dehydrogenase / meso-butanediol dehydrogenase / diacetyl reductase: GZ22_07690, GZ22_14160; meso-butanediol dehydrogenase / (S,S)-butanediol dehydrogenase / diacetyl reductase: GZ22_05360, GZ22_16420.
Prunasin <=> Amygdalin. Prunasin + D-Glucose <=> Amygdalin + H2O (R02985, EC 3.2.1.21). Catalysed by beta-glucosidase: GZ22_07910, GZ22_16125.
Links (S)-2-Methylbutanoyl-CoA and CoA. (S)-2-Methylbutanoyl-CoA + Enzyme N6-(dihydrolipoyl)lysine <=> CoA + [Dihydrolipoyllysine-residue (2-methylpropanoyl)transferase] S-(2-methylbutanoyl)dihydrolipoyllysine (R03174, EC 2.3.1.168). Catalysed by 2-oxoisovalerate dehydrogenase E2 component (dihydrolipoyl transacylase): GZ22_08795.
(S,S)-Butane-2,3-diol <=> (S)-Acetoin. (S,S)-Butane-2,3-diol + NAD+ <=> (S)-Acetoin + NADH + H+ (R03707, EC 1.1.1.76). Catalysed by meso-butanediol dehydrogenase / (S,S)-butanediol dehydrogenase / diacetyl reductase: GZ22_05360, GZ22_16420.
5-Phosphoribosylamine <=> 5'-Phosphoribosylglycinamide. ATP + 5-Phosphoribosylamine + Glycine <=> ADP + Orthophosphate + 5'-Phosphoribosylglycinamide (R04144, EC 6.3.4.13). Catalysed by phosphoribosylamine---glycine ligase: GZ22_03080.
5'-Phosphoribosylglycinamide <=> 5'-Phosphoribosyl-N-formylglycinamide. 10-Formyltetrahydrofolate + 5'-Phosphoribosylglycinamide <=> Tetrahydrofolate + 5'-Phosphoribosyl-N-formylglycinamide (R04325, EC 2.1.2.2). Catalysed by phosphoribosylglycinamide formyltransferase 1: GZ22_03070.
5'-Phosphoribosyl-N-formylglycinamide <=> 2-(Formamido)-N1-(5'-phosphoribosyl)acetamidine. ATP + 5'-Phosphoribosyl-N-formylglycinamide + L-Glutamine + H2O <=> ADP + Orthophosphate + 2-(Formamido)-N1-(5'-phosphoribosyl)acetamidine + L-Glutamate (R04463, EC 6.3.5.3). Catalysed by phosphoribosylformylglycinamidine synthase subunit PurS: GZ22_03045; phosphoribosylformylglycinamidine synthase subunit PurQ / glutaminase: GZ22_03050; phosphoribosylformylglycinamidine synthase subunit PurL: GZ22_03055.
2-(Formamido)-N1-(5'-phosphoribosyl)acetamidine <=> Aminoimidazole ribotide. ATP + 2-(Formamido)-N1-(5'-phosphoribosyl)acetamidine <=> ADP + Orthophosphate + Aminoimidazole ribotide (R04208, EC 6.3.3.1). Catalysed by phosphoribosylformylglycinamidine cyclo-ligase: GZ22_03065.
5-Carboxyamino-1-(5-phospho-D-ribosyl)imidazole <=> 1-(5-Phospho-D-ribosyl)-5-amino-4-imidazolecarboxylate (R07405, EC 5.4.99.18). Catalysed by 5-(carboxyamino)imidazole ribonucleotide mutase: GZ22_03025.
1-(5-Phospho-D-ribosyl)-5-amino-4-imidazolecarboxylate <=> 1-(5'-Phosphoribosyl)-5-amino-4-(N-succinocarboxamide)-imidazole. ATP + 1-(5-Phospho-D-ribosyl)-5-amino-4-imidazolecarboxylate + L-Aspartate <=> ADP + Orthophosphate + 1-(5'-Phosphoribosyl)-5-amino-4-(N-succinocarboxamide)-imidazole (R04591, EC 6.3.2.6). Catalysed by phosphoribosylaminoimidazole-succinocarboxamide synthase: GZ22_03040.
1-(5'-Phosphoribosyl)-5-amino-4-(N-succinocarboxamide)-imidazole <=> 1-(5'-Phosphoribosyl)-5-amino-4-imidazolecarboxamide. 1-(5'-Phosphoribosyl)-5-amino-4-(N-succinocarboxamide)-imidazole <=> Fumarate + 1-(5'-Phosphoribosyl)-5-amino-4-imidazolecarboxamide (R04559, EC 4.3.2.2). Catalysed by adenylosuccinate lyase: GZ22_03035.
1-(5'-Phosphoribosyl)-5-amino-4-imidazolecarboxamide <=> 1-(5'-Phosphoribosyl)-5-formamido-4-imidazolecarboxamide. 10-Formyltetrahydrofolate + 1-(5'-Phosphoribosyl)-5-amino-4-imidazolecarboxamide <=> Tetrahydrofolate + 1-(5'-Phosphoribosyl)-5-formamido-4-imidazolecarboxamide (R04560, EC 2.1.2.3). Catalysed by phosphoribosylaminoimidazolecarboxamide formyltransferase / IMP cyclohydrolase: purH.
5'-Phosphoribosylglycinamide <=> 5'-Phosphoribosyl-N-formylglycinamide. Formate + ATP + 5'-Phosphoribosylglycinamide <=> ADP + Orthophosphate + 5'-Phosphoribosyl-N-formylglycinamide (R06974, EC 6.3.1.21). Catalysed by phosphoribosylglycinamide formyltransferase 2: purT (GZ22_14085).
N6-Acetyl-LL-2,6-diaminoheptanedioate <=> N-Acetyl-L-2-amino-6-oxopimelate. N6-Acetyl-LL-2,6-diaminoheptanedioate + 2-Oxoglutarate <=> N-Acetyl-L-2-amino-6-oxopimelate + L-Glutamate (R04467, EC 2.6.1.-). Catalysed by aminotransferase: GZ22_06040.
2-Octaprenyl-6-methoxy-1,4-benzoquinone <=> 2-Octaprenyl-3-methyl-6-methoxy-1,4-benzoquinone. 2-Octaprenyl-6-methoxy-1,4-benzoquinone + S-Adenosyl-L-methionine <=> 2-Octaprenyl-3-methyl-6-methoxy-1,4-benzoquinone + S-Adenosyl-L-homocysteine (R04990). Catalysed by demethylmenaquinone methyltransferase / 2-methoxy-6-polyprenyl-1,4-benzoquinol methylase: GZ22_08420.
meso-2,3-Butanediol <=> (S)-Acetoin. meso-2,3-Butanediol + NAD+ <=> (S)-Acetoin + NADH + H+ (R10504, EC 1.1.1.-). Catalysed by (R,R)-butanediol dehydrogenase / meso-butanediol dehydrogenase / diacetyl reductase: GZ22_07690, GZ22_14160.
meso-2,3-Butanediol <=> (R)-Acetoin. meso-2,3-Butanediol + NAD+ <=> (R)-Acetoin + NADH + H+ (R10505, EC 1.1.1.-). Catalysed by meso-butanediol dehydrogenase / (S,S)-butanediol dehydrogenase / diacetyl reductase: GZ22_05360, GZ22_16420.
Links Sinigrin and Sinigrin-6-phosphate. Sinigrin + Protein N(pi)-phospho-L-histidine <=> Sinigrin-6-phosphate + Protein histidine (R13791, EC 2.7.1.-). Catalysed by beta-glucoside PTS system EIICBA component: GZ22_00665, GZ22_00830, GZ22_02530, GZ22_03270, GZ22_13030, GZ22_13890.
UDP-glucose <=> D-Glucose 1-phosphate. UTP + D-Glucose 1-phosphate <=> Diphosphate + UDP-glucose (R00289, EC 2.7.7.9). Catalysed by UTP--glucose-1-phosphate uridylyltransferase: GZ22_15695.
D-Fructose <=> D-Fructose 6-phosphate. ATP + D-Fructose <=> ADP + D-Fructose 6-phosphate (R00760, EC 2.7.1.4). Catalysed by fructokinase: GZ22_15625.
Links UDP-glucose and UDP-6-sulfoquinovose. UDP-glucose + Sulfite <=> UDP-6-sulfoquinovose + H2O (R05775, EC 3.13.1.1). Catalysed by UDP-sulfoquinovose synthase: GZ22_07990.
(S)-3-Methyl-2-oxopentanoic acid + Enzyme N6-(lipoyl)lysine <=> [Dihydrolipoyllysine-residue (2-methylpropanoyl)transferase] S-(2-methylbutanoyl)dihydrolipoyllysine + CO2 (R04225, EC 1.2.4.4). Catalysed by 2-oxoisovalerate dehydrogenase E1 component subunit alpha: GZ22_08805; 2-oxoisovalerate dehydrogenase E1 component subunit beta: GZ22_08800.
Enzyme N6-(dihydrolipoyl)lysine + NAD+ <=> Enzyme N6-(lipoyl)lysine + NADH + H+ (R07618, EC 1.8.1.4). Catalysed by dihydrolipoyl dehydrogenase: GZ22_06180, GZ22_08810.
Sinigrin-6-phosphate + H2O <=> Allyl isothiocyanate + Sulfate + D-Glucose 6-phosphate (R13792, EC 3.2.1.86). Catalysed by 6-phospho-beta-glucosidase: GZ22_00670, GZ22_00835, GZ22_02535, GZ22_03275, GZ22_13035, GZ22_13895, GZ22_15820, GZ22_15970.

[Other genes on the map]
GZ22_17055: hypothetical protein [K00491; EC 1.14.14.47]
GZ22_06685: phosphate acyltransferase [K03621; EC 2.3.1.274]
GZ22_14300: carbon-nitrogen hydrolase [K12251; EC 3.5.1.53]

[Modules complete in this genome]
Valine/isoleucine biosynthesis, pyruvate => valine / 2-oxobutanoate => isoleucine (M00019)
Cysteine biosynthesis, serine => cysteine (M00021)
Shikimate pathway, phosphoenolpyruvate + erythrose-4P => chorismate (M00022)
Tryptophan biosynthesis, chorismate => tryptophan (M00023)
C10-C20 isoprenoid biosynthesis, bacteria (M00364)
Histidine biosynthesis, PRPP => histidine (M00026)
Pantothenate biosynthesis, valine/L-aspartate => pantothenate (M00119)
Threonine biosynthesis, aspartate => homoserine => threonine (M00018)
C5 isoprenoid biosynthesis, non-mevalonate pathway (M00096)
Leucine biosynthesis, 2-oxoisovalerate => 2-oxoisocaproate (M00432)
